One subsystem of Model Exported from COBRA Toolbox (hongzhonglu/yeast_GEM_multi_omics_analysis), a genome-scale metabolic model of Saccharomyces cerevisiae S288C: 11 reactions and 8 genes.

reaction | equation | compartment | EC | gene rule | PMID
ATP phosphoribosyltransferase | ATP + PRPP -> 5-phosphoribosyl-ATP + diphosphate | cytoplasm | - | HIS1 | -
phosphoribosyl-ATP pyrophosphatase | 5-phosphoribosyl-ATP + H2O -> 1-(5-phosphoribosyl)-5'-AMP + diphosphate + H+ | cytoplasm | - | HIS4 | -
phosphoribosyl-AMP cyclohydrolase | 1-(5-phosphoribosyl)-5'-AMP + H2O -> 1-(5-phospho-D-ribosyl)-5-[(5-phospho-D-ribosylamino)methylideneamino]imidazole-4-carboxamide | cytoplasm | - | HIS4 | -
1-(5-phosphoribosyl)-5-[(5-phosphoribosylamino)methylideneamino)imidazole-4-carboxamide isomerase | 1-(5-phospho-D-ribosyl)-5-[(5-phospho-D-ribosylamino)methylideneamino]imidazole-4-carboxamide -> 5-[(5-phospho-1-deoxy-D-ribulos-1-ylamino)methylideneamino]-1-(5-phospho-D-ribosyl)imidazole-4-carboxamide | cytoplasm | - | HIS6 | -
Imidazole-glycerol-3-phosphate synthase | 5-[(5-phospho-1-deoxy-D-ribulos-1-ylamino)methylideneamino]-1-(5-phospho-D-ribosyl)imidazole-4-carboxamide + L-glutamine -> AICAR + D-erythro-1-(imidazol-4-yl)glycerol 3-phosphate + H+ + L-glutamate | cytoplasm | - | HIS7 | -
imidazoleglycerol-phosphate dehydratase | D-erythro-1-(imidazol-4-yl)glycerol 3-phosphate -> 3-(imidazol-4-yl)-2-oxopropyl dihydrogen phosphate + H2O | cytoplasm | - | HIS3 | -
histidinol-phosphate transaminase | 3-(imidazol-4-yl)-2-oxopropyl dihydrogen phosphate + L-glutamate -> 2-oxoglutarate + L-histidinol phosphate | cytoplasm | - | HIS5 | -
histidinol-phosphatase | H2O + L-histidinol phosphate -> L-histidinol + phosphate | cytoplasm | - | HIS2 | -
histidinol dehydrogenase | H2O + L-histidinol + 2 NAD -> 3 H+ + L-histidine + 2 NADH | cytoplasm | - | HIS4 | -
hnRNP arginine N-methyltransferase | L-histidine + S-adenosyl-L-methionine -> H+ + N(pros)-methyl-L-histidine + S-adenosyl-L-homocysteine | cytoplasm | - | HMT1 | -
raffinose invertase | H2O + raffinose -> D-fructose + melibiose | cytoplasm | - | - | -

Subsystem: Histidine metabolism